Benzoate degradation - Burkholderia thailandensis H0587
KEGG pathway btz00362
Organism: Burkholderia thailandensis H0587 (Prokaryotes > Bacteria > Betaproteobacteria > Burkholderia)
Projected from a reference pathway through KEGG orthologs, so not all of it need apply to this organism.
Class: Metabolism > Xenobiotics biodegradation and metabolism

Catechol ortho-cleavage, catechol => 3-oxoadipate (module M00568, complete in this genome):
(1) Catechol => cis,cis-Muconate. Catechol + Oxygen <=> cis,cis-Muconate (R00817, EC 1.13.11.1). Catalysed by catechol 1,2-dioxygenase: catA (BTL_5593).
(2) cis,cis-Muconate <=> (S)-5-Oxo-2,5-dihydrofuran-2-acetate (R06989, EC 5.5.1.1). Catalysed by muconate cycloisomerase: catB (BTL_5594).
(3) (S)-5-Oxo-2,5-dihydrofuran-2-acetate <=> 2-Oxo-2,3-dihydrofuran-5-acetate (R06990, EC 5.3.3.4). Catalysed by muconolactone D-isomerase: catC (BTL_5592).
(4) 2-Oxo-2,3-dihydrofuran-5-acetate => 3-Oxoadipate. 2-Oxo-2,3-dihydrofuran-5-acetate + H2O <=> 3-Oxoadipate (R02991, EC 3.1.1.24). Catalysed by 3-oxoadipate enol-lactonase: pcaD (BTL_5170).

Further reactions:
* Cyclohexane-1-carboxylate => trans-4-Hydroxycyclohexanecarboxylate. Cyclohexane-1-carboxylate + 2 Reduced ferredoxin + Oxygen + 2 H+ <=> trans-4-Hydroxycyclohexanecarboxylate + 2 Oxidized ferredoxin + H2O (R13327, EC 1.14.15.40). Catalysed by 3-phenylpropionate/trans-cinnamate dioxygenase ferredoxin reductase component: BTL_4258; ferredoxin, 2Fe-2S: fdx (BTL_1585).
* 4-Hydroxy-2-oxopentanoate => Acetaldehyde + Pyruvate. Acetaldehyde + Pyruvate <=> 4-Hydroxy-2-oxopentanoate (R00750, EC 4.1.3.39). Catalysed by 4-hydroxy 2-oxovalerate aldolase: dmpG (BTL_5690).
* Acetaldehyde <=> Acetyl-CoA. Acetaldehyde + CoA + NAD+ <=> Acetyl-CoA + NADH + H+ (R00228, EC 1.2.1.10). Catalysed by acetaldehyde dehydrogenase: BTL_5689.
* 2-Hydroxymuconate <=> gamma-Oxalocrotonate (R03966, EC 5.3.2.6). Catalysed by 4-oxalocrotonate tautomerase: dmpI (BTL_4867), dmpI (BTL_5443), BTL_5706.
* 3-Oxoadipate => 3-Oxoadipyl-CoA. Succinyl-CoA + 3-Oxoadipate <=> Succinate + 3-Oxoadipyl-CoA (R02990, EC 2.8.3.6). Catalysed by 3-oxoadipate CoA-transferase, alpha subunit: pcaI (BTL_5167); 3-oxoadipate CoA-transferase, beta subunit: pcaJ (BTL_5168).
* 3-Oxoadipyl-CoA => Succinyl-CoA + Acetyl-CoA. Succinyl-CoA + Acetyl-CoA <=> CoA + 3-Oxoadipyl-CoA (R00829, EC 2.3.1.16, 2.3.1.174). Catalysed by acetyl-CoA acyltransferase: BTL_1822, BTL_3133; 3-oxoadipyl-CoA thiolase: pcaF (BTL_4877), pcaF (BTL_767).
* 3,4-Dihydroxybenzoate => 3-Carboxy-cis,cis-muconate. 3,4-Dihydroxybenzoate + Oxygen <=> 3-Carboxy-cis,cis-muconate (R01631, EC 1.13.11.3). Catalysed by protocatechuate 3,4-dioxygenase, alpha subunit: pcaG (BTL_3847); protocatechuate 3,4-dioxygenase, beta subunit: pcaH (BTL_3848).
* 3-Carboxy-cis,cis-muconate => 2-Carboxy-2,5-dihydro-5-oxofuran-2-acetate. 2-Carboxy-2,5-dihydro-5-oxofuran-2-acetate <=> 3-Carboxy-cis,cis-muconate (R03307, EC 5.5.1.2). Catalysed by 3-carboxy-cis,cis-muconate cycloisomerase: pcaB (BTL_5169).
* 2-Carboxy-2,5-dihydro-5-oxofuran-2-acetate <=> 2-Oxo-2,3-dihydrofuran-5-acetate. 2-Carboxy-2,5-dihydro-5-oxofuran-2-acetate <=> 2-Oxo-2,3-dihydrofuran-5-acetate + CO2 (R03470, EC 4.1.1.44). Catalysed by 4-carboxymuconolactone decarboxylase: BTL_1884, BTL_4226, BTL_5100, pcaC (BTL_5171).
* 4-Hydroxybenzoate <=> 3,4-Dihydroxybenzoate. 4-Hydroxybenzoate + Oxygen + NADPH + H+ <=> 3,4-Dihydroxybenzoate + NADP+ + H2O (R01298, EC 1.14.13.2). Catalysed by p-hydroxybenzoate 3-monooxygenase: pobA (BTL_5166).
* Pimeloyl-CoA => 6-Carboxyhex-2-enoyl-CoA. Pimeloyl-CoA + NAD+ <=> 6-Carboxyhex-2-enoyl-CoA + NADH + H+ (R05311, EC 1.3.1.62). Catalysed by pimeloyl-CoA dehydrogenase large subunit: BTL_2560; pimeloyl-CoA dehydrogenase small subunit: BTL_2559, BTL_3331.
* 3-Hydroxypimeloyl-CoA => 3-Oxopimeloyl-CoA. 3-Hydroxypimeloyl-CoA + NAD+ <=> 3-Oxopimeloyl-CoA + NADH + H+ (R05305, EC 1.1.1.35). Catalysed by 3-hydroxyacyl-CoA dehydrogenase / enoyl-CoA hydratase / 3-hydroxybutyryl-CoA epimerase: BTL_306; 3-hydroxyacyl-CoA dehydrogenase: BTL_1820, BTL_3134, BTL_3333.
* 3-Oxopimeloyl-CoA => Glutaryl-CoA. 3-Oxopimeloyl-CoA + CoA <=> Glutaryl-CoA + Acetyl-CoA (R05586, EC 2.3.1.16). Catalysed by acetyl-CoA acyltransferase: BTL_1822, BTL_3133.
* Glutaryl-CoA => Crotonoyl-CoA. Glutaryl-CoA + Electron-transferring flavoprotein <=> Crotonoyl-CoA + Reduced electron-transferring flavoprotein + CO2 (R02488, EC 1.3.8.6). Catalysed by glutaryl-CoA dehydrogenase: BTL_1082.
* Crotonoyl-CoA => (S)-3-Hydroxybutanoyl-CoA. (S)-3-Hydroxybutanoyl-CoA <=> Crotonoyl-CoA + H2O (R03026, EC 4.2.1.17). Catalysed by enoyl-CoA hydratase: BTL_769; 3-hydroxyacyl-CoA dehydrogenase / enoyl-CoA hydratase / 3-hydroxybutyryl-CoA epimerase: BTL_306.
* (S)-3-Hydroxybutanoyl-CoA => Acetoacetyl-CoA. (S)-3-Hydroxybutanoyl-CoA + NADP+ <=> Acetoacetyl-CoA + NADPH + H+ (R01976, EC 1.1.1.157). Catalysed by 3-hydroxybutyryl-CoA dehydrogenase: BTL_5455.
* Acetoacetyl-CoA => Acetyl-CoA. 2 Acetyl-CoA <=> CoA + Acetoacetyl-CoA (R00238, EC 2.3.1.16, 2.3.1.9). Catalysed by acetyl-CoA C-acetyltransferase: BTL_1822, BTL_14, BTL_1931, BTL_1936, BTL_307; acetyl-CoA acyltransferase: BTL_1822, BTL_3133.
* Benzoate => (1R,6S)-1,6-Dihydroxycyclohexa-2,4-diene-1-carboxylate. Benzoate + NADH + H+ + Oxygen <=> (1R,6S)-1,6-Dihydroxycyclohexa-2,4-diene-1-carboxylate + NAD+ (R05621, EC 1.14.12.10). Catalysed by benzoate/toluate 1,2-dioxygenase subunit alpha: benA (BTL_5583); benzoate/toluate 1,2-dioxygenase subunit beta: benB (BTL_5582); benzoate/toluate 1,2-dioxygenase reductase component: benC (BTL_5581).
* (1R,6S)-1,6-Dihydroxycyclohexa-2,4-diene-1-carboxylate => Catechol. (1R,6S)-1,6-Dihydroxycyclohexa-2,4-diene-1-carboxylate + NAD+ <=> Catechol + NADH + CO2 + H+ (R00813, EC 1.3.1.25). Catalysed by dihydroxycyclohexadiene carboxylate dehydrogenase: BTL_5580.
* Benzoate => (1R,6S)-1,6-Dihydroxycyclohexa-2,4-diene-1-carboxylate. Benzoate + NADPH + H+ + Oxygen <=> (1R,6S)-1,6-Dihydroxycyclohexa-2,4-diene-1-carboxylate + NADP+ (R05622, EC 1.14.12.10). Catalysed by benzoate/toluate 1,2-dioxygenase subunit alpha: benA; benzoate/toluate 1,2-dioxygenase subunit beta: benB; benzoate/toluate 1,2-dioxygenase reductase component: benC.
* 2,6-Dihydroxybenzoate => Resorcinol. 2,6-Dihydroxybenzoate <=> Resorcinol + CO2 (R11353, EC 4.1.1.103). Catalysed by gamma-resorcylate decarboxylase: BTL_4919.

Modules complete in this genome:
* Benzoate degradation, benzoate => catechol / methylbenzoate => methylcatechol (M00551)
* Catechol ortho-cleavage, catechol => 3-oxoadipate (M00568)
